A KEGG organism pathway
Organism: Bacteriovorax stolpii (Prokaryotes > Bacteria > Bdellovibrionota > Bacteriovorax)
Projected from a reference pathway through KEGG orthologs, so not all of it need apply to this organism.

## Reaction sequence 1
(1) Glycerone phosphate <=> D-Glyceraldehyde 3-phosphate. D-Glyceraldehyde 3-phosphate <=> Glycerone phosphate (R01015, EC 5.3.1.1). Catalysed by triosephosphate isomerase (TIM): C0V70_02665.
(2) D-Glyceraldehyde 3-phosphate <=> 3-Phospho-D-glyceroyl phosphate. D-Glyceraldehyde 3-phosphate + Orthophosphate + NAD+ <=> 3-Phospho-D-glyceroyl phosphate + NADH + H+ (R01061, EC 1.2.1.12). Catalysed by glyceraldehyde 3-phosphate dehydrogenase (phosphorylating): gap (C0V70_02620).
(3) 3-Phospho-D-glyceroyl phosphate <=> 3-Phospho-D-glycerate. ATP + 3-Phospho-D-glycerate <=> ADP + 3-Phospho-D-glyceroyl phosphate (R01512, EC 2.7.2.3). Catalysed by phosphoglycerate kinase: pgk (C0V70_02625).
(4) 3-Phospho-D-glycerate <=> 2-Phospho-D-glycerate. 2-Phospho-D-glycerate <=> 3-Phospho-D-glycerate (R01518, EC 5.4.2.12). Catalysed by 2,3-bisphosphoglycerate-independent phosphoglycerate mutase: C0V70_16405.
(5) 2-Phospho-D-glycerate <=> Phosphoenolpyruvate. 2-Phospho-D-glycerate <=> Phosphoenolpyruvate + H2O (R00658, EC 4.2.1.11). Catalysed by enolase 1/2/3: C0V70_10335.
(6) Phosphoenolpyruvate => Pyruvate. ATP + Pyruvate <=> ADP + Phosphoenolpyruvate (R00200, EC 2.7.1.40). Catalysed by pyruvate kinase: pyk (C0V70_07110).

## Reaction sequence 2
(1) D-Fructose 6-phosphate + D-Glyceraldehyde 3-phosphate <=> D-Erythrose 4-phosphate + D-Xylulose 5-phosphate (R01067, EC 2.2.1.1). Catalysed by transketolase: C0V70_05665, C0V70_17780, C0V70_17785.
(2) D-Erythrose 4-phosphate + D-Fructose 6-phosphate <=> Sedoheptulose 7-phosphate + D-Glyceraldehyde 3-phosphate. Sedoheptulose 7-phosphate + D-Glyceraldehyde 3-phosphate <=> D-Erythrose 4-phosphate + D-Fructose 6-phosphate (R08575, EC 2.2.1.2). Catalysed by transaldolase: fsa (C0V70_11145).
(3) Sedoheptulose 7-phosphate + D-Glyceraldehyde 3-phosphate <=> D-Ribose 5-phosphate + D-Xylulose 5-phosphate (R01641, EC 2.2.1.1). Catalysed by transketolase: C0V70_05665, C0V70_17780, C0V70_17785.
(4) D-Xylulose 5-phosphate <=> D-Ribulose 5-phosphate. D-Ribulose 5-phosphate <=> D-Xylulose 5-phosphate (R01529, EC 5.1.3.1). Catalysed by ribulose-phosphate 3-epimerase: rpe (C0V70_18745).
(5) D-Ribulose 5-phosphate <=> D-Ribose 5-phosphate. D-Ribose 5-phosphate <=> D-Ribulose 5-phosphate (R01056, EC 5.3.1.6). Catalysed by ribose 5-phosphate isomerase B: rpiB (C0V70_16340).

## Reaction sequence 3
(1) Oxaloacetate + Acetyl-CoA => Citrate. Citrate + CoA <=> Acetyl-CoA + H2O + Oxaloacetate (R00351, EC 2.3.3.1). Catalysed by citrate synthase: gltA (C0V70_12860).
(2) Citrate => Isocitrate. Citrate <=> cis-Aconitate + H2O (R01325, EC 4.2.1.3). Catalysed by aconitate hydratase A / 2-methylisocitrate dehydratase: acnA (C0V70_13000). Then: Isocitrate <=> cis-Aconitate + H2O (R01900, EC 4.2.1.3). Catalysed by aconitate hydratase A / 2-methylisocitrate dehydratase: acnA. Alternatively: Citrate <=> Isocitrate (R01324, EC 4.2.1.3). Catalysed by aconitate hydratase A / 2-methylisocitrate dehydratase: acnA.
(3) Isocitrate => 2-Oxoglutarate. Isocitrate + NADP+ <=> Oxalosuccinate + NADPH + H+ (R01899, EC 1.1.1.42). Catalysed by isocitrate dehydrogenase: C0V70_03330. Then: Oxalosuccinate <=> 2-Oxoglutarate + CO2 (R00268, EC 1.1.1.42). Catalysed by isocitrate dehydrogenase: C0V70_03330. Alternatively: Isocitrate + NADP+ <=> 2-Oxoglutarate + CO2 + NADPH + H+ (R00267, EC 1.1.1.42). Catalysed by isocitrate dehydrogenase: C0V70_03330.

## Reaction sequence 4
(1) L-Serine + L-Homocysteine => L-Cystathionine. L-Serine + L-Homocysteine <=> L-Cystathionine + H2O (R01290, EC 4.2.1.22). Catalysed by cystathionine beta-synthase: C0V70_16240.
(2) L-Cystathionine => L-Cysteine. L-Cystathionine + H2O <=> L-Cysteine + Ammonia + 2-Oxobutanoate (R01001, EC 4.4.1.1). Catalysed by cystathionine gamma-lyase: C0V70_16245.

## Reaction sequence 5 (genes listed for only part of it)
(1) L-Aspartate => 4-Phospho-L-aspartate. ATP + L-Aspartate <=> ADP + 4-Phospho-L-aspartate (R00480, EC 2.7.2.4). Catalysed by aspartate kinase: C0V70_06765, C0V70_09450.
(2) 4-Phospho-L-aspartate => L-Aspartate 4-semialdehyde. L-Aspartate 4-semialdehyde + Orthophosphate + NADP+ <=> 4-Phospho-L-aspartate + NADPH + H+ (R02291, EC 1.2.1.11). Catalysed by aspartate-semialdehyde dehydrogenase: asd (C0V70_09445).
(3) L-Aspartate 4-semialdehyde => (2S,4S)-4-Hydroxy-2,3,4,5-tetrahydrodipicolinate. L-Aspartate 4-semialdehyde + Pyruvate <=> (2S,4S)-4-Hydroxy-2,3,4,5-tetrahydrodipicolinate + H2O (R10147, EC 4.3.3.7). Catalysed by 4-hydroxy-tetrahydrodipicolinate synthase: C0V70_09460.
(4) (2S,4S)-4-Hydroxy-2,3,4,5-tetrahydrodipicolinate => 2,3,4,5-Tetrahydrodipicolinate. 2,3,4,5-Tetrahydrodipicolinate + NAD+ + H2O <=> (2S,4S)-4-Hydroxy-2,3,4,5-tetrahydrodipicolinate + NADH + H+ (R04198, EC 1.17.1.8). Catalysed by 4-hydroxy-tetrahydrodipicolinate reductase: C0V70_09455. Alternatively: 2,3,4,5-Tetrahydrodipicolinate + NADP+ + H2O <=> (2S,4S)-4-Hydroxy-2,3,4,5-tetrahydrodipicolinate + NADPH + H+ (R04199, EC 1.17.1.8). Catalysed by 4-hydroxy-tetrahydrodipicolinate reductase: C0V70_09455.
(5) 2,3,4,5-Tetrahydrodipicolinate => N-Succinyl-2-L-amino-6-oxoheptanedioate. Succinyl-CoA + 2,3,4,5-Tetrahydrodipicolinate + H2O <=> CoA + N-Succinyl-2-L-amino-6-oxoheptanedioate (R04365, EC 2.3.1.117). Catalysed by 2,3,4,5-tetrahydropyridine-2,6-dicarboxylate N-succinyltransferase: C0V70_09465.
(6) N-Succinyl-2-L-amino-6-oxoheptanedioate => N-Succinyl-LL-2,6-diaminoheptanedioate. Reaction R04475. No gene is listed for this step.
(7) N-Succinyl-LL-2,6-diaminoheptanedioate => LL-2,6-Diaminoheptanedioate. Reaction R02734. No gene is listed for this step.
(8) LL-2,6-Diaminoheptanedioate <=> meso-2,6-Diaminoheptanedioate (R02735, EC 5.1.1.7). Catalysed by diaminopimelate epimerase: C0V70_16985.
(9) meso-2,6-Diaminoheptanedioate => L-Lysine. meso-2,6-Diaminoheptanedioate <=> L-Lysine + CO2 (R00451, EC 4.1.1.20). Catalysed by diaminopimelate decarboxylase: lysA (C0V70_08000).

## Reaction sequence 6 (genes listed for only part of it)
(1) Pyruvate => (S)-2-Acetolactate. Reaction R00226. No gene is listed for this step.
(2) (S)-2-Acetolactate <=> 3-Hydroxy-3-methyl-2-oxobutanoic acid (R05071, EC 1.1.1.86). Catalysed by ketol-acid reductoisomerase: C0V70_03000.
(3) 3-Hydroxy-3-methyl-2-oxobutanoic acid => (R)-2,3-Dihydroxy-3-methylbutanoate. (R)-2,3-Dihydroxy-3-methylbutanoate + NADP+ <=> 3-Hydroxy-3-methyl-2-oxobutanoic acid + NADPH + H+ (R04440, EC 1.1.1.86). Catalysed by ketol-acid reductoisomerase: C0V70_03000.
* Alternative to steps 2-3: (S)-2-Acetolactate => (R)-2,3-Dihydroxy-3-methylbutanoate. (R)-2,3-Dihydroxy-3-methylbutanoate + NADP+ <=> (S)-2-Acetolactate + NADPH + H+ (R04439, EC 1.1.1.86). Catalysed by ketol-acid reductoisomerase: C0V70_03000.
(4) (R)-2,3-Dihydroxy-3-methylbutanoate => 3-Methyl-2-oxobutanoic acid. Reaction R04441. No gene is listed for this step.
(5) 3-Methyl-2-oxobutanoic acid <=> L-Valine. L-Valine + 2-Oxoglutarate <=> 3-Methyl-2-oxobutanoic acid + L-Glutamate (R01214, EC 2.6.1.42). Catalysed by branched-chain amino acid aminotransferase: C0V70_07055, C0V70_12190.
(6) New starting compound: 2-Oxobutanoate => (S)-2-Aceto-2-hydroxybutanoate. Reaction R08648. No gene is listed for this step.
(7) (S)-2-Aceto-2-hydroxybutanoate <=> (R)-3-Hydroxy-3-methyl-2-oxopentanoate (R05069, EC 1.1.1.86). Catalysed by ketol-acid reductoisomerase: C0V70_03000.
(8) (R)-3-Hydroxy-3-methyl-2-oxopentanoate => (R)-2,3-Dihydroxy-3-methylpentanoate. (R)-2,3-Dihydroxy-3-methylpentanoate + NADP+ <=> (R)-3-Hydroxy-3-methyl-2-oxopentanoate + NADPH + H+ (R05068, EC 1.1.1.86). Catalysed by ketol-acid reductoisomerase: C0V70_03000.
(9) (R)-2,3-Dihydroxy-3-methylpentanoate => (S)-3-Methyl-2-oxopentanoic acid. Reaction R05070. No gene is listed for this step.
(10) (S)-3-Methyl-2-oxopentanoic acid <=> L-Isoleucine. L-Isoleucine + 2-Oxoglutarate <=> (S)-3-Methyl-2-oxopentanoic acid + L-Glutamate (R02199, EC 2.6.1.42). Catalysed by branched-chain amino acid aminotransferase: C0V70_07055, C0V70_12190.

## Reaction sequence 7 (genes listed for only part of it)
(1) Phosphoenolpyruvate + D-Erythrose 4-phosphate => 2-Dehydro-3-deoxy-D-arabino-heptonate 7-phosphate. Reaction R01826. No gene is listed for this step.
(2) 2-Dehydro-3-deoxy-D-arabino-heptonate 7-phosphate => 3-Dehydroquinate. 2-Dehydro-3-deoxy-D-arabino-heptonate 7-phosphate <=> 3-Dehydroquinate + Orthophosphate (R03083, EC 4.2.3.4). Catalysed by 3-dehydroquinate synthase: C0V70_17100.
(3) 3-Dehydroquinate => 3-Dehydroshikimate. 3-Dehydroquinate <=> 3-Dehydroshikimate + H2O (R03084, EC 4.2.1.10). Catalysed by 3-dehydroquinate dehydratase II: C0V70_00710.
(4) 3-Dehydroshikimate => Shikimate. Reaction R02413. No gene is listed for this step.
(5) Shikimate => Shikimate 3-phosphate. ATP + Shikimate <=> ADP + Shikimate 3-phosphate (R02412, EC 2.7.1.71). Catalysed by shikimate kinase: C0V70_14740.
(6) Shikimate 3-phosphate => 5-O-(1-Carboxyvinyl)-3-phosphoshikimate. Phosphoenolpyruvate + Shikimate 3-phosphate <=> Orthophosphate + 5-O-(1-Carboxyvinyl)-3-phosphoshikimate (R03460, EC 2.5.1.19). Catalysed by 3-phosphoshikimate 1-carboxyvinyltransferase: C0V70_17095.
(7) 5-O-(1-Carboxyvinyl)-3-phosphoshikimate => Chorismate. 5-O-(1-Carboxyvinyl)-3-phosphoshikimate <=> Chorismate + Orthophosphate (R01714, EC 4.2.3.5). Catalysed by chorismate synthase: C0V70_17105.

## Reaction sequence 8 (genes listed for only part of it)
(1) 3-Phospho-D-glycerate <=> 3-Phosphonooxypyruvate. Reaction R01513. No gene is listed for this step.
(2) 3-Phosphonooxypyruvate <=> O-Phospho-L-serine. O-Phospho-L-serine + 2-Oxoglutarate <=> 3-Phosphonooxypyruvate + L-Glutamate (R04173, EC 2.6.1.52). Catalysed by phosphoserine aminotransferase: C0V70_07655.
(3) O-Phospho-L-serine => L-Serine. O-Phospho-L-serine + H2O <=> L-Serine + Orthophosphate (R00582, EC 3.1.3.3). Catalysed by phosphoserine phosphatase: serB (C0V70_10190).

## Reaction sequence 9 (genes listed for only part of it)
(1) D-Ribulose 5-phosphate + Formaldehyde <=> D-arabino-Hex-3-ulose 6-phosphate. Reaction R05338. No gene is listed for this step.
(2) D-arabino-Hex-3-ulose 6-phosphate <=> D-Fructose 6-phosphate. Reaction R05339. No gene is listed for this step.
(3) D-Fructose 6-phosphate <=> D-Fructose 1,6-bisphosphate. ATP + D-Fructose 6-phosphate <=> ADP + D-Fructose 1,6-bisphosphate (R00756, EC 2.7.1.11). Catalysed by 6-phosphofructokinase 1: pfkA (C0V70_16410).
(4) D-Fructose 1,6-bisphosphate <=> D-Glyceraldehyde 3-phosphate. D-Fructose 1,6-bisphosphate <=> Glycerone phosphate + D-Glyceraldehyde 3-phosphate (R01068, EC 4.1.2.13). Catalysed by fructose-bisphosphate aldolase, class II: C0V70_07365.

## Further reactions
* L-Homoserine => O-Phospho-L-homoserine. ATP + L-Homoserine <=> ADP + O-Phospho-L-homoserine (R01771, EC 2.7.1.39). Catalysed by homoserine kinase type II: C0V70_16350.
* L-Homocysteine => L-Methionine. 5-Methyltetrahydrofolate + L-Homocysteine <=> Tetrahydrofolate + L-Methionine (R00946, EC 2.1.1.13). Catalysed by 5-methyltetrahydrofolate--homocysteine methyltransferase: C0V70_01540.
* L-Methionine => S-Adenosyl-L-methionine. Orthophosphate + Diphosphate + S-Adenosyl-L-methionine <=> ATP + L-Methionine + H2O (R00177, EC 2.5.1.6). Catalysed by S-adenosylmethionine synthetase: C0V70_02360.
* Chorismate => Anthranilate. Chorismate + Ammonia <=> Anthranilate + Pyruvate + H2O (R00985, EC 4.1.3.27). Catalysed by anthranilate synthase component II: C0V70_10560.
* Chorismate => Anthranilate. Chorismate + L-Glutamine <=> Anthranilate + Pyruvate + L-Glutamate (R00986, EC 4.1.3.27). Catalysed by anthranilate synthase component II: C0V70_10560.
* (S)-1-Pyrroline-5-carboxylate => L-Proline. L-Proline + NADP+ <=> (S)-1-Pyrroline-5-carboxylate + NADPH + H+ (R01251, EC 1.5.1.2). Catalysed by pyrroline-5-carboxylate reductase: C0V70_10740.
* Chorismate <=> Prephenate (R01715, EC 5.4.99.5). Catalysed by chorismate mutase: C0V70_03430.
* Phenylpyruvate => L-Phenylalanine. L-Phenylalanine + 2-Oxoglutarate <=> Phenylpyruvate + L-Glutamate (R00694, EC 2.6.1.1, 2.6.1.9). Catalysed by aspartate aminotransferase: C0V70_03655, C0V70_09835; histidinol-phosphate aminotransferase: C0V70_17050.
* 3-(4-Hydroxyphenyl)pyruvate => L-Tyrosine. L-Tyrosine + 2-Oxoglutarate <=> 3-(4-Hydroxyphenyl)pyruvate + L-Glutamate (R00734, EC 2.6.1.1, 2.6.1.9). Catalysed by aspartate aminotransferase: C0V70_03655, C0V70_09835; histidinol-phosphate aminotransferase: C0V70_17050.
* D-Ribose 5-phosphate => 5-Phospho-alpha-D-ribose 1-diphosphate. ATP + D-Ribose 5-phosphate <=> AMP + 5-Phospho-alpha-D-ribose 1-diphosphate (R01049, EC 2.7.6.1). Catalysed by ribose-phosphate pyrophosphokinase: C0V70_18680.
* 3-(Imidazol-4-yl)-2-oxopropyl phosphate => L-Histidinol phosphate. L-Histidinol phosphate + 2-Oxoglutarate <=> 3-(Imidazol-4-yl)-2-oxopropyl phosphate + L-Glutamate (R03243, EC 2.6.1.9). Catalysed by histidinol-phosphate aminotransferase: C0V70_17050.
* L-Aspartate <=> Oxaloacetate. L-Aspartate + 2-Oxoglutarate <=> Oxaloacetate + L-Glutamate (R00355, EC 2.6.1.1). Catalysed by aspartate aminotransferase: C0V70_03655, C0V70_09835.
* L-Aspartate => L-Asparagine. ATP + L-Aspartate + L-Glutamine + H2O <=> AMP + Diphosphate + L-Asparagine + L-Glutamate (R00578, EC 6.3.5.4). Catalysed by asparagine synthase (glutamine-hydrolysing): C0V70_09095.
* L-Glutamate => L-Glutamine. ATP + L-Glutamate + Ammonia <=> ADP + Orthophosphate + L-Glutamine (R00253, EC 6.3.1.2). Catalysed by glutamine synthetase: C0V70_07625.
* Glycine <=> L-Serine. 5,10-Methylenetetrahydrofolate + Glycine + H2O <=> Tetrahydrofolate + L-Serine (R00945, EC 2.1.2.1). Catalysed by glycine hydroxymethyltransferase: glyA (C0V70_14780).
* (S)-1-Pyrroline-5-carboxylate => L-Proline. L-Proline + NAD+ <=> (S)-1-Pyrroline-5-carboxylate + NADH + H+ (R01248, EC 1.5.1.2). Catalysed by pyrroline-5-carboxylate reductase: C0V70_10740.
* L-Phenylalanine => L-Tyrosine. Tetrahydrobiopterin + L-Phenylalanine + Oxygen <=> Dihydrobiopterin + L-Tyrosine + H2O (R01795, EC 1.14.16.1). Catalysed by phenylalanine-4-hydroxylase: phhA (C0V70_13310).
* L-Leucine <=> 4-Methyl-2-oxopentanoate. L-Leucine + 2-Oxoglutarate <=> 4-Methyl-2-oxopentanoate + L-Glutamate (R01090, EC 2.6.1.42). Catalysed by branched-chain amino acid aminotransferase: C0V70_07055, C0V70_12190.

The pathway described above: Biosynthesis of amino acids - Bacteriovorax stolpii
KEGG pathway bsto01230
Class: Pathway map

This map presents a modular architecture of the biosynthesis pathways of twenty amino acids, which may be viewed as consisting of the core part and its extensions. The core part is the KEGG module for conversion of three-carbon compounds from glyceraldehyde-3P to pyruvate, together with the pathways around serine and glycine. This KEGG module is the most conserved one in the KEGG MODULE database and is found in almost all the completely sequenced genomes. The extensions are the pathways containing the reaction modules RM001, RM033, RM032, and RM002 for biosynthesis of branched-chain amino acids (left) and basic amino acids (bottom), and the pathways for biosynthesis of histidine and aromatic amino acids (top right). It is interesting to note that the so-called essential amino acids that cannot be synthesized in human and other organisms generally appear in these extensions. Furthermore, the bottom extension of basic amino acids appears to be most divergent containing multiple pathways for lysine biosynthesis and multiple gene sets for arginine biosynthesis.

## Modules complete in this genome
* Cysteine biosynthesis, homocysteine + serine => cysteine (M00338)
* Citrate cycle, first carbon oxidation, oxaloacetate => 2-oxoglutarate (M00010)
* Glycolysis, core module involving three-carbon compounds (M00002)
* PRPP biosynthesis, ribose-5P => PRPP (M00005)
* Pentose phosphate pathway, non-oxidative phase, fructose-6P => ribose-5P (M00007)
